MetaCyc:adenosine ribonucleotides de novo biosynthesis in an organism or community that the file does not name
Subsystem of Model Exported from COBRA Toolbox (emilpaulitz/PCM), a genome-scale metabolic model of an organism or community that the file does not name. It holds 3 reactions and 3 genes.

1. IMP_L-Aspartate ligase, EC 6.3.4.4
   Guanosine triphosphate + Aspartate + Inosine 5-Monophosphate → Orthophosphate + Guanosine diphosphate + 2 H+, proton + adenylo-succinate  (chloroplast)
   Genes: LOC125188392 or LOC125215190

2. N6-(1,2-dicarboxyethyl)AMP AMP-lyase (fumarate-forming), EC 4.3.2.2
   adenylo-succinate → Adenosine 5-monophosphate + Fumarate  (chloroplast)

3. ATP:AMP phosphotransferase, EC 2.7.4.3
   Adenosine 5-triphosphate + Adenosine 5-monophosphate ⇌ 2 Adenosine 5-diphosphate  (chloroplast)
   Genes: LOC125218268

Genes: LOC125218268, LOC125188392, LOC125215190